Pentose phosphate pathway in Methylocella silvestris (strain BL2 / DSM 15510 / NCIMB 13906)
Subsystem of Path2Models BMID000000141260, a genome-scale metabolic model of Methylocella silvestris (strain BL2 / DSM 15510 / NCIMB 13906). It holds 25 reactions and 36 genes.
The model assigns no subsystems; reactions are grouped by the KEGG pathway of their KEGG reaction, so a group may be only a fragment of its pathway. Arrows are two-way because the pipeline did not curate directions.

reaction | equation | compartment | EC | gene rule | PMID
D-fructose-1,6-bisphosphate D-glyceraldehyde-3-phosphate-lyase (glycerone-phosphate-forming) | D-fructofuranose 1,6-bisphosphate(4-) ⇌ D-glyceraldehyde 3-phosphate + glycerone phosphate | intracellular | 4.1.2.13 | Msil_1194 or MetaCyc_GCND_1218_MONOMER | -
2-dehydro-3-deoxy-D-gluconate-6-phosphate D-glyceraldehyde-3-phosphate-lyase | pyruvate + D-glyceraldehyde 3-phosphate ⇌ 2-dehydro-3-deoxy-6-phosphonato-D-gluconate(3-) | intracellular | 4.1.2.-, 4.1.2.14 | Msil_1123 or MetaCyc_GCND_1147_MONOMER | -
6-Phospho-D-gluconate hydro-lyase(2-dehydro-3-deoxy-6-phospho-D-gluconate-forming) | H2O + 2-dehydro-3-deoxy-6-phosphonato-D-gluconate(3-) ⇌ 6-phosphonatooxy-D-gluconate | intracellular | 4.2.1.12 | Msil_1124 or MetaCyc_GCND_1148_MONOMER | -
6-Phospho-D-glucono-1,5-lactone lactonohydrolase | H2O + 6-O-phosphono-D-glucono-1,5-lactone ⇌ H(+) + 6-phosphonatooxy-D-gluconate | intracellular | 3.1.1.31 | Msil_1794 or MetaCyc_GCND_1828_MONOMER | -
ATP:D-Gluconate 6-phosphotransferase | H(+) + 6-phosphonatooxy-D-gluconate + ADP ⇌ ATP + D-gluconate | intracellular | 2.7.1.12 | Msil_3028 | -
D-Glucono-1,5-lactone lactonohydrolase | H2O + D-glucono-1,5-lactone ⇌ H(+) + D-gluconate | intracellular | 3.1.1.17 | - | -
6-phospho-D-gluconate:NADP+ 2-oxidoreductase (decarboxylating) | CO(2) + D-ribulose 5-phosphate(2-) + NADPH ⇌ 6-phosphonatooxy-D-gluconate + NADP(+) | intracellular | 1.1.1.-, 1.1.1.44 | MetaCyc_GCND_1091_MONOMER or MetaCyc_GCND_2641_MONOMER | -
6-phospho-D-gluconate:NADP+ 2-oxidoreductase | H(+) + 6-phospho-2-dehydro-D-gluconate(3-) + NADPH ⇌ 6-phosphonatooxy-D-gluconate + NADP(+) | intracellular | 1.1.1.43 | MetaCyc_GCND_1670_MONOMER | -
D-glucose-6-phosphate:NADP+ 1-oxidoreductase | H(+) + 6-O-phosphono-D-glucono-1,5-lactone + NADPH ⇌ NADP(+) + beta-D-glucose 6-phosphate(2-) | intracellular | 1.1.1.49 | Msil_1125 or MetaCyc_GCND_1149_MONOMER | -
alpha-D-Glucose 6-phosphate ketol-isomerase | alpha-D-glucose 6-phosphate(2-) ⇌ beta-D-glucose 6-phosphate(2-) | intracellular | 5.1.3.15, 5.3.1.9 | Msil_1859 | -
beta-D-Glucose:NADP+ 1-oxoreductase | H(+) + D-glucono-1,5-lactone + NADPH ⇌ beta-D-glucose + NADP(+) | intracellular | 1.1.1.119, 1.1.1.47 | MetaCyc_GCND_150_MONOMER | -
Sedoheptulose-7-phosphate:D-glyceraldehyde-3-phosphate glycolaldehyde transferase | sedoheptulose 7-phosphate(2-) + D-glyceraldehyde 3-phosphate ⇌ D-xylulose 5-phosphate(2-) + D-ribose 5-phosphate | intracellular | 2.2.1.1 | Msil_1193 or MetaCyc_GCND_1217_MONOMER or MetaCyc_GCND_1668_MONOMER or MetaCyc_GCND_3785_MONOMER | -
ATP:D-ribose-5-phosphate diphosphotransferase | H(+) + AMP + 5-phosphoribosyl diphosphate ⇌ ATP + D-ribose 5-phosphate | intracellular | 2.7.6.1 | Msil_0174 or Msil_2165 or MetaCyc_GCND_177_MONOMER or MetaCyc_GCND_2203_MONOMER | -
D-ribose-5-phosphate aldose-ketose-isomerase | D-ribulose 5-phosphate(2-) ⇌ D-ribose 5-phosphate | intracellular | 5.3.1.20, 5.3.1.6 | Msil_0120 or MetaCyc_GCND_122_MONOMER | -
D-Ribose 1,5-phosphomutase | alpha-D-ribose 1-phosphate(2-) ⇌ D-ribose 5-phosphate | intracellular | 5.4.2.2, 5.4.2.7 | Msil_0212 or Msil_2810 | -
D-Ribulose-5-phosphate 3-epimerase | D-xylulose 5-phosphate(2-) ⇌ D-ribulose 5-phosphate(2-) | intracellular | 5.1.3.1 | Msil_1198 or MetaCyc_GCND_1222_MONOMER | -
D-Fructose 6-phosphate:D-glyceraldehyde-3-phosphate glycolaldehyde transferase | D-xylulose 5-phosphate(2-) + D-erythrose 4-phosphate(2-) ⇌ D-glyceraldehyde 3-phosphate + beta-D-fructofuranose 6-phosphate(2-) | intracellular | 2.2.1.1 | Msil_1193 or MetaCyc_GCND_1217_MONOMER or MetaCyc_GCND_1668_MONOMER or MetaCyc_GCND_3785_MONOMER | -
sedoheptulose-7-phosphate:D-glyceraldehyde-3-phosphate glyceronetransferase | D-erythrose 4-phosphate(2-) + beta-D-fructofuranose 6-phosphate(2-) ⇌ sedoheptulose 7-phosphate(2-) + D-glyceraldehyde 3-phosphate | intracellular | 2.2.1.2 | Msil_0822 or MetaCyc_GCND_841_MONOMER | -
D-Fructose-1,6-bisphosphate 1-phosphohydrolase | H2O + D-fructofuranose 1,6-bisphosphate(4-) ⇌ beta-D-fructofuranose 6-phosphate(2-) + phosphate | intracellular | 3.1.3.11 | Msil_1191 or MetaCyc_GCND_1215_MONOMER | -
alpha-D-Glucose 6-phosphate ketol-isomerase | beta-D-fructofuranose 6-phosphate(2-) ⇌ alpha-D-glucose 6-phosphate(2-) | intracellular | 5.3.1.9 | Msil_1859 or MetaCyc_GCND_1893_MONOMER | -
ATP:D-fructose-6-phosphate 1-phosphotransferase | H(+) + D-fructofuranose 1,6-bisphosphate(4-) + ADP ⇌ ATP + beta-D-fructofuranose 6-phosphate(2-) | intracellular | 2.7.1.11 | Msil_1191 | -
ADP:D-fructose-6-phosphate 1-phosphotransferase | H(+) + AMP + D-fructofuranose 1,6-bisphosphate(4-) ⇌ ADP + beta-D-fructofuranose 6-phosphate(2-) | intracellular | 2.7.1.146 | Msil_1191 | -
D-glucose:acceptor 1-oxidoreductase | AH2 + D-glucono-1,5-lactone ⇌ D-glucopyranose + an oxidized electron acceptor | intracellular | 1.1.99.10, 1.1.99.35 | MetaCyc_GCND_150_MONOMER | -
ATP:(R)-glycerate 2-phosphotransferase | H(+) + 2-phospho-D-glycerate + ADP ⇌ D-glycerate + ATP | intracellular | 2.7.1.165, 2.7.1.31 | MetaCyc_GCND_1744_MONOMER | -
ATP:2-dehydro-D-gluconate 6-phosphate | H(+) + 6-phospho-2-dehydro-D-gluconate(3-) + ADP ⇌ ATP + 2-dehydro-D-gluconate | intracellular | 2.7.1.13 | - | -

Genes: Msil_1194, MetaCyc_GCND_1218_MONOMER, Msil_1191, MetaCyc_GCND_1215_MONOMER, Msil_1859, MetaCyc_GCND_1893_MONOMER, Msil_1123, MetaCyc_GCND_1147_MONOMER, Msil_0174, Msil_2165, MetaCyc_GCND_177_MONOMER, MetaCyc_GCND_2203_MONOMER, Msil_1193, MetaCyc_GCND_1217_MONOMER, MetaCyc_GCND_1668_MONOMER, MetaCyc_GCND_3785_MONOMER, Msil_0120, MetaCyc_GCND_122_MONOMER, Msil_1198, MetaCyc_GCND_1222_MONOMER, Msil_1794, MetaCyc_GCND_1828_MONOMER, Msil_1125, MetaCyc_GCND_1149_MONOMER, Msil_1124, MetaCyc_GCND_1148_MONOMER, Msil_3028, Msil_0822, MetaCyc_GCND_841_MONOMER, Msil_0212, Msil_2810, MetaCyc_GCND_1091_MONOMER, MetaCyc_GCND_2641_MONOMER, MetaCyc_GCND_150_MONOMER, MetaCyc_GCND_1744_MONOMER, MetaCyc_GCND_1670_MONOMER